KBase model GCF_001484605.1: Valine, leucine and isoleucine degradation
Organism: Pseudarthrobacter sulfonivorans
20 reactions and 51 genes.
The model file names no subsystems; reactions are grouped by the subsystem or pathway that their identifiers have in BiGG, VMH, KEGG or MetaCyc, so a group may be only a fragment of its pathway.

- NAD + 2-methyl-3-hydroxy-butyryl-CoA ⇌ NADH + H+ + 2-Methylacetoacetyl-CoA in the cytosol. (2S,3S)-3-hydroxy-2-methylbutanoyl-CoA:NAD+ oxidoreductase (EC 1.1.1.178, 1.1.1.35), encoded by AU252_RS20970 and AU252_RS02130 and AU252_RS07090.
- Acetyl-CoA + Propionyl-CoA ⇌ CoA + 2-Methylacetoacetyl-CoA in the cytosol. acetyl-CoA:propanoyl-CoA 2-C-acetyltransferase (EC 2.3.1.16, 2.3.1.9), encoded by AU252_RS01610 and AU252_RS16800 and AU252_RS10765 and AU252_RS07735 and AU252_RS00710 and AU252_RS04950 and AU252_RS21740 and AU252_RS00310 and AU252_RS15005 and AU252_RS11785 and AU252_RS02125 and AU252_RS00785 and AU252_RS21890 and AU252_RS01510 and AU252_RS00950.
- Dihydrolipoamide + Isobutyryl-CoA ⇌ CoA + S-(2-Methylpropionyl)-dihydrolipoamide in the cytosol. 2-methylpropanoyl-CoA:enzyme N6-(dihydrolipoyl)lysine S-(2-methylpropanoyl)transferase (EC 2.3.1.168), encoded by AU252_RS03440 and AU252_RS02340 and AU252_RS10890 and AU252_RS15600 and AU252_RS15610.
- Lipoamide + 2-Methyl-1-hydroxypropyl-TPP ⇌ TPP + S-(2-Methylpropionyl)-dihydrolipoamide in the cytosol. rxn07431 (EC 1.2.4.4), encoded by AU252_RS15590 and AU252_RS15595 and AU252_RS03450.
- TPP + H+ + 3MOP → CO2 + 2-Methyl-1-hydroxybutyl-TPP in the cytosol. rxn07434 (EC 1.2.4.4), encoded by AU252_RS15590 and AU252_RS15595 and AU252_RS03450.
- Lipoamide + 2-Methyl-1-hydroxybutyl-TPP ⇌ TPP + S-(2-Methylbutanoyl)-dihydrolipoamide-E in the cytosol. rxn07435 (EC 1.2.4.4), encoded by AU252_RS15590 and AU252_RS15595 and AU252_RS03450.
- Lipoamide + 3-Methyl-1-hydroxybutyl-TPP ⇌ TPP + S-(3-Methylbutanoyl)-dihydrolipoamide-E in the cytosol. rxn07433 (EC 1.2.4.4), encoded by AU252_RS03450 and AU252_RS15590 and AU252_RS15595.
- TPP + H+ + 3-Methyl-2-oxobutanoate → CO2 + 2-Methyl-1-hydroxypropyl-TPP in the cytosol. rxn07430 (EC 1.2.4.4), encoded by AU252_RS15590 and AU252_RS15595 and AU252_RS03450.
- TPP + H+ + 4MOP ⇌ CO2 + 3-Methyl-1-hydroxybutyl-TPP in the cytosol. rxn07432 (EC 1.2.4.4), encoded by AU252_RS15590 and AU252_RS15595 and AU252_RS03450.
- Dihydrolipoamide + Isovaleryl-CoA ⇌ CoA + S-(3-Methylbutanoyl)-dihydrolipoamide-E in the cytosol. 3-methylbutanoyl-CoA:enzyme N6-(dihydrolipoyl)lysine S-(3-methylbutanoyl)transferase (EC 2.3.1.168), encoded by AU252_RS03440 and AU252_RS02340 and AU252_RS10890 and AU252_RS15600 and AU252_RS15610.
- Dihydrolipoamide + 2-Methylbutyryl-CoA ⇌ CoA + S-(2-Methylbutanoyl)-dihydrolipoamide-E in the cytosol. (S)-2-methylbutanoyl-CoA:enzyme N6-(dihydrolipoyl)lysine S-(2-methylbutanoyl)transferase (EC 2.3.1.168), encoded by AU252_RS02340 and AU252_RS03440 and AU252_RS10890 and AU252_RS15600 and AU252_RS15610.
- HMG-CoA ⇌ H2O + 3-Methylglutaconyl-CoA in the cytosol. (S)-3-Hydroxy-3-methylglutaryl-CoA hydro-lyase (trans-3-methylglutaconyl-CoA-forming) (EC 4.2.1.18), encoded by AU252_RS00825.
- ATP + H2CO3 + Dimethylacryloyl-CoA ⇌ ADP + Phosphate + H+ + 3-Methylglutaconyl-CoA in the cytosol. 3-Methylcrotonoyl-CoA:carbon-dioxide ligase (ADP-forming) (EC 6.4.1.4), encoded by (AU252_RS00815 and AU252_RS01380 and AU252_RS00695 and AU252_RS03425) or (AU252_RS03430 and AU252_RS00690 and AU252_RS01375 and AU252_RS00810).
- 2-Oxoglutarate + L-Isoleucine ⇌ L-Glutamate + 3MOP in the cytosol. L-Isoleucine:2-oxoglutarate aminotransferase (EC 2.6.1.42), encoded by AU252_RS19160.
- 2-Oxoglutarate + L-Valine ⇌ L-Glutamate + 3-Methyl-2-oxobutanoate in the cytosol. L-Valine:2-oxoglutarate aminotransferase (EC 2.6.1.42, 2.6.1.6), encoded by AU252_RS19160.
- 2-Oxoglutarate + L-Leucine ⇌ L-Glutamate + 4MOP in the cytosol. L-Leucine:2-oxoglutarate aminotransferase (EC 2.6.1.42, 2.6.1.6, 2.6.1.67), encoded by AU252_RS19160.
- H2O + Methacrylyl-CoA ⇌ (S)-3-Hydroxyisobutyryl-CoA in the cytosol. (S)-3-Hydroxyisobutyryl-CoA hydro-lyase (EC 4.2.1.17), encoded by AU252_RS01400 and AU252_RS02130 and AU252_RS15010 and AU252_RS00940 and AU252_RS15445 and AU252_RS00745 and AU252_RS01680 and AU252_RS00315 and AU252_RS07800 and AU252_RS04935 and AU252_RS01275 and AU252_RS00885.
- H2O + (S)-3-Hydroxyisobutyryl-CoA → CoA + H+ + 3-Hydroxyisobutyrate in the cytosol. (S)-3-Hydroxyisobutyryl-CoA hydrolase (EC 3.1.2.4), encoded by AU252_RS07810.
- 2-methyl-3-hydroxy-butyryl-CoA ⇌ H2O + Tiglyl-CoA in the cytosol. (2S,3S)-3-Hydroxy-2-methylbutanoyl-CoA hydro-liase (EC 4.2.1.17), encoded by AU252_RS02130 and AU252_RS01680 and AU252_RS15010 and AU252_RS15445 and AU252_RS00745 and AU252_RS00940 and AU252_RS00315 and AU252_RS07800 and AU252_RS00885 and AU252_RS04935 and AU252_RS01275 and AU252_RS01400.
- FADH2 + Dimethylacryloyl-CoA → FAD + H+ + Isovaleryl-CoA in the cytosol. 3-Methylbutanoyl-CoA:(acceptor) 2,3-oxidoreductase (EC 1.3.8.4, 1.3.99.10, 1.3.99.3), encoded by AU252_RS00840 and AU252_RS03420 and AU252_RS01515.